763034.3 (emmamglass/ProbioticsAndWomensHealth): Pantothenate and CoA biosynthesis
Organism: Bacteroides fluxus YIT 12057
14 reactions and 14 genes.
The model file names no subsystems; reactions are grouped by the subsystem or pathway that their identifiers have in BiGG, VMH, KEGG or MetaCyc, so a group may be only a fragment of its pathway.
The model names genes by KEGG entries, such as bun:Bun01g_37770. These are probably homologs, not this organism's own genes.

- 2 Pyruvate + H+ -> CO2 + ALCTT in the cytosol. Acetolactate Synthase (EC 2.2.1.6), encoded by bun:Bun01g_37770 or bun:Bun01g_37760.
- NADPH + H+ + ALCTT <-> 2,3-Dihydroxy-isovalerate + NADP in the cytosol. 2,3-Dihydroxy-3-Methylbutanoate:Nadp+ Oxidoreductase (Isomerizing) (EC 1.1.1.86), encoded by bun:Bun01g_37740.
- 2,3-Dihydroxy-isovalerate -> H2O + 3-Methyl-2-oxobutanoate in the cytosol. 2,3-Dihydroxy-3-methylbutanoate hydro-lyase (EC 4.2.1.9), encoded by bun:Bun01g_37780.
- H2O + 3-Methyl-2-oxobutanoate + 5-10-Methylenetetrahydrofolate <-> Tetrahydrofolate + 2-Dehydropantoate in the cytosol. 3-CH3-2-OXOBUTANOATE-OH-CH3-XFER-RXN (EC 2.1.2.11), encoded by bhf:C3V43_04235.
- Pantoate + NADP <-> 2-Dehydropantoate + NADPH + H+ in the cytosol. (R)-Pantoate:NADP+ 2-oxidoreductase (EC 1.1.1.169), encoded by sdz:Asd1617_00381 or bun:Bun01g_08640.
- Pantetheine + ATP <-> Phosphopantetheine + ADP + H+ in the cytosol. ATP:pantothenate 4'-phosphotransferase (EC 2.7.1.33, 2.7.1.34), encoded by bis:DXK01_011510 or bun:Bun01g_36470.
- ATP + Phosphopantetheine -> PPi + Dephospho-CoA in the cytosol. Pantetheine-Phosphate Adenylyltransferase (EC 2.7.7.3), encoded by bhl:Bache_0819.
- Dephospho-CoA + ATP -> ADP + CoA + H+ in the cytosol. Dephospho-Coa Kinase (EC 2.7.1.24), encoded by bhl:Bache_1700 or pdt:Prede_1602.
- N-Pantothenoylcysteine + ATP <-> (R)-4'-Phosphopantothenoyl-L-cysteine + ADP + H+ in the cytosol. ATP:pantothenate 4'-phosphotransferase (EC 2.7.1.33), encoded by bis:DXK01_011510 or bun:Bun01g_36470.
- (R)-4'-Phosphopantothenoyl-L-cysteine + H+ -> CO2 + Phosphopantetheine in the cytosol. N-[(R)-4'-Phosphopantothenoyl]-L-cysteine carboxy-lyase (EC 4.1.1.36), encoded by bhl:Bache_1890.
- apo-ACP + CoA <-> Adenosine 3-5-bisphosphate + ACP in the cytosol. CoA:apo-[acyl-carrier-protein] pantetheinephosphotransferase (EC 2.7.8.-, 2.7.8.7), encoded by bhl:Bache_2945.
- PAN [extracellular] + H2O [cytosol] + ATP [cytosol] -> ADP [cytosol] + Phosphate [cytosol] + H+ [cytosol] + PAN [cytosol]. ATP:pantothenate 4-phosphotransferase, no gene assigned.
- PAN + ATP <-> 4-phosphopantothenate + ADP + H+ in the cytosol. ATP:pantothenate 4'-phosphotransferase (EC 2.7.1.33), encoded by bis:DXK01_011510 or bun:Bun01g_36470.
- 4-phosphopantothenate + CTP + L-Cysteine -> PPi + CMP + 2 H+ + (R)-4'-Phosphopantothenoyl-L-cysteine in the cytosol. (R)-4'-Phosphopantothenate:L-Cysteine Ligase (EC 6.3.2.5), encoded by bhl:Bache_1890.

Genes: bun:Bun01g_37770, bun:Bun01g_37760, bhl:Bache_1700, pdt:Prede_1602, bis:DXK01_011510, bun:Bun01g_36470, bhl:Bache_2945, sdz:Asd1617_00381, bun:Bun01g_08640, bhl:Bache_1890, bun:Bun01g_37740, bhf:C3V43_04235, bun:Bun01g_37780, bhl:Bache_0819